Model Exported from COBRA Toolbox (ashi198/FBA_analysis): Plant polysaccharide degradation
Organism: an organism or community that the file does not name
5 reactions and 2 genes.

reaction | equation | compartment | EC | gene rule | PMID
ALGIN_DEGepp: Alginate degradation, assumed extracellular, periplasmatic | Alginic acid, polymer of (LGulA)3 (ManA)3 + 6 H2O => 3 L-Guluronic acid + 6 H+ + 3 D-Mannuronic acid | periplasm | - | - | -
GALS3: a-galactosidase (melibiose) | H2O + Melibiose => D-Galactose + D-glucose | cytoplasm | 3.2.1.22 | 1A01.fsa_assembly.RAST.CDS.3429 or 1A01.fsa_assembly.RAST.CDS.1443 | -
STYSGH: a-galactosidase (stachyose) | H2O + Stachyose <=> D-Galactose + Raffinose | cytoplasm | - | 1A01.fsa_assembly.RAST.CDS.3429 or 1A01.fsa_assembly.RAST.CDS.1443 | -
RAFGH: Raffinose galactohydrolase | H2O + Raffinose => D-Galactose + Sucrose | cytoplasm | 3.2.1, 3.2.1.22 | 1A01.fsa_assembly.RAST.CDS.1443 or 1A01.fsa_assembly.RAST.CDS.3429 | -
PECTIN_DEGepp: Pectin degradation, periplasmatic | 390 H2O + H+ + pectins => 390 D-Galacturonate + 195 methanol | periplasm | - | - | -

Genes: 1A01.fsa_assembly.RAST.CDS.3429, 1A01.fsa_assembly.RAST.CDS.1443